Metabolic pathways - Comamonas flocculans (part 7 of 8)
KEGG pathway cof01100
Organism: Comamonas flocculans (Prokaryotes > Bacteria > Betaproteobacteria > Comamonas)
Genes are placed on KEGG's reference pathway by orthology. The organism may not use every step.

[Further reactions]
* Deoxyguanosine <=> dGMP. dGMP + H2O <=> Deoxyguanosine + Orthophosphate (R01968, EC 3.1.3.5). Catalysed by 5'-nucleotidase: FOZ74_04390, FOZ74_10150; 5'/3'-nucleotidase: surE.
* Dihydrofolate <=> Folate. Dihydrofolate + NAD+ <=> Folate + NADH + H+ (R02235, EC 1.5.1.3). Catalysed by dihydrofolate reductase: FOZ74_13195.
* Folate <=> Tetrahydrofolate. Tetrahydrofolate + 2 NAD+ <=> Folate + 2 NADH + 2 H+ (R00937, EC 1.5.1.3). Catalysed by dihydrofolate reductase: FOZ74_13195.
* Tetrahydrofolate <=> 10-Formyltetrahydrofolate. 10-Formyltetrahydrofolate + H2O <=> Formate + Tetrahydrofolate (R00944, EC 3.5.1.10). Catalysed by formyltetrahydrofolate deformylase: purU (FOZ74_04890).
* Folinic acid <=> 5,10-Methenyltetrahydrofolate. ATP + Folinic acid + H+ <=> ADP + Orthophosphate + 5,10-Methenyltetrahydrofolate (R02301, EC 6.3.3.2). Catalysed by 5-formyltetrahydrofolate cyclo-ligase: FOZ74_09225.
* Tetrahydrofolate <=> 10-Formyltetrahydrofolate. L-Methionyl-tRNA + 10-Formyltetrahydrofolate <=> Tetrahydrofolate + N-Formylmethionyl-tRNA (R03940, EC 2.1.2.9). Catalysed by methionyl-tRNA formyltransferase: FOZ74_07060, FOZ74_09580.
* Tetrahydrofolate <=> 5,10-Methenyltetrahydrofolate. 5'-Phosphoribosylglycinamide + 5,10-Methenyltetrahydrofolate + H2O <=> 5'-Phosphoribosyl-N-formylglycinamide + Tetrahydrofolate (R04326, EC 2.1.2.2). Catalysed by phosphoribosylglycinamide formyltransferase 1: FOZ74_01750.
* Folate <=> Tetrahydrofolate. Tetrahydrofolate + 2 NADP+ <=> Folate + 2 NADPH + 2 H+ (R00940, EC 1.5.1.3). Catalysed by dihydrofolate reductase: FOZ74_13195.
* Dihydrofolate <=> Folate. Dihydrofolate + NADP+ <=> Folate + NADPH + H+ (R02236, EC 1.5.1.3). Catalysed by dihydrofolate reductase: FOZ74_13195.
* L-Methionine <=> Methanethiol. O-Acetyl-L-homoserine + Methanethiol <=> L-Methionine + Acetate (R00651, EC 2.5.1.49). Catalysed by O-acetylhomoserine (thiol)-lyase: FOZ74_11410, FOZ74_14825, FOZ74_15325.
* Thiosulfate <=> Sulfite. Thiosulfate + Cyanide ion <=> Sulfite + Thiocyanate (R01931, EC 2.8.1.1). Catalysed by thiosulfate/3-mercaptopyruvate sulfurtransferase: FOZ74_02745, FOZ74_13995.
* P1,P4-Bis(5'-adenosyl)tetraphosphate <=> ADP. P1,P4-Bis(5'-adenosyl)tetraphosphate + H2O <=> 2 ADP (R00125, EC 3.6.1.41). Catalysed by bis(5'-nucleosyl)-tetraphosphatase (symmetrical): FOZ74_12660.
* AMP <=> Adenine. AMP + H2O <=> Adenine + D-Ribose 5-phosphate (R00182, EC 3.2.2.4). Catalysed by AMP nucleosidase: FOZ74_10945.
* AMP <=> Adenosine. ATP + Adenosine <=> ADP + AMP (R00185, EC 2.7.1.20). Catalysed by adenosine kinase: FOZ74_10555.
* Adenosine <=> Adenine. Adenosine + Orthophosphate <=> Adenine + alpha-D-Ribose 1-phosphate (R01561, EC 2.4.2.1). Catalysed by purine-nucleoside/S-methyl-5'-thioadenosine phosphorylase / adenosine deaminase: pgeF.
* AMP <=> Adenine. AMP + Diphosphate <=> Adenine + 5-Phospho-alpha-D-ribose 1-diphosphate (R00190, EC 2.4.2.7). Catalysed by adenine phosphoribosyltransferase: FOZ74_08040.
* ATP <=> 3',5'-Cyclic AMP. ATP <=> 3',5'-Cyclic AMP + Diphosphate (R00089, EC 4.6.1.1). Catalysed by adenylate cyclase: FOZ74_04685, FOZ74_14850, FOZ74_14895.
* dATP <=> dADP. dATP + Pyruvate <=> dADP + Phosphoenolpyruvate (R01138, EC 2.7.1.40). Catalysed by pyruvate kinase: pyk.
* dADP <=> dAMP. ATP + dAMP <=> ADP + dADP (R01547, EC 2.7.4.3). Catalysed by adenylate kinase: FOZ74_15800.
* dAMP <=> Deoxyadenosine. dAMP + H2O <=> Deoxyadenosine + Orthophosphate (R02088, EC 3.1.3.5). Catalysed by 5'-nucleotidase: FOZ74_04390, FOZ74_10150; 5'/3'-nucleotidase: surE.
* L-Methionine <=> Methanethiol. L-Methionine + H2O <=> Methanethiol + Ammonia + 2-Oxobutanoate (R00654, EC 4.4.1.11). Catalysed by methionine-gamma-lyase: FOZ74_10845.
* Cob(I)yrinate a,c diamide <=> Adenosyl cobyrinate a,c diamide. Cob(I)yrinate a,c diamide + ATP <=> Adenosyl cobyrinate a,c diamide + Triphosphate (R05220, EC 2.5.1.17). Catalysed by cob(I)alamin adenosyltransferase: FOZ74_07615; cob(I)alamin adenosyltransferase: cobO.
* 1-(5'-Phosphoribosyl)-5-amino-4-imidazolecarboxamide <=> 5-Amino-4-imidazolecarboxyamide. 1-(5'-Phosphoribosyl)-5-amino-4-imidazolecarboxamide + Diphosphate <=> 5-Amino-4-imidazolecarboxyamide + 5-Phospho-alpha-D-ribose 1-diphosphate (R04378, EC 2.4.2.7). Catalysed by adenine phosphoribosyltransferase: FOZ74_08040.
* Hypoxanthine <=> Adenine. Adenine + H2O <=> Hypoxanthine + Ammonia (R01244, EC 3.5.4.2). Catalysed by adenine deaminase: FOZ74_03140.
* IMP <=> GMP. IMP + Ammonia + NADP+ <=> GMP + NADPH + H+ (R01134, EC 1.7.1.7). Catalysed by GMP reductase: FOZ74_03915.
* Dimethylallyl diphosphate <=> tRNA containing 6-isopentenyladenosine. Dimethylallyl diphosphate + tRNA adenine <=> Diphosphate + tRNA containing 6-isopentenyladenosine (R01122, EC 2.5.1.75). Catalysed by tRNA dimethylallyltransferase: miaA (FOZ74_02620).
* 3-Methyl-2-oxobutanoic acid <=> L-Valine. L-Valine + Pyruvate <=> 3-Methyl-2-oxobutanoic acid + L-Alanine (R01215, EC 2.6.1.66). Catalysed by alanine-synthesizing transaminase: FOZ74_12055.
* 3-Methyl-2-oxobutanoic acid <=> [Dihydrolipoyllysine-residue (2-methylpropanoyl)transferase] S-(2-methylpropanoyl)dihydrolipoyllysine. 3-Methyl-2-oxobutanoic acid + Enzyme N6-(lipoyl)lysine <=> [Dihydrolipoyllysine-residue (2-methylpropanoyl)transferase] S-(2-methylpropanoyl)dihydrolipoyllysine + CO2 (R01701, EC 1.2.4.4). Catalysed by 2-oxoisovalerate dehydrogenase E1 component subunit alpha: FOZ74_09320; 2-oxoisovalerate dehydrogenase E1 component subunit beta: FOZ74_09325.
* 2-Oxobutanoate <=> 2-(alpha-Hydroxypropyl)thiamine diphosphate. 2-Oxobutanoate + Thiamin diphosphate <=> 2-(alpha-Hydroxypropyl)thiamine diphosphate + CO2 (R10996, EC 1.2.4.4). Catalysed by 2-oxoisovalerate dehydrogenase E1 component subunit alpha: FOZ74_09320; 2-oxoisovalerate dehydrogenase E1 component subunit beta: FOZ74_09325.
* 2-(alpha-Hydroxypropyl)thiamine diphosphate <=> Enzyme N6-(S-propyldihydrolipoyl)lysine. 2-(alpha-Hydroxypropyl)thiamine diphosphate + Enzyme N6-(lipoyl)lysine <=> Enzyme N6-(S-propyldihydrolipoyl)lysine + Thiamin diphosphate (R10997, EC 1.2.4.4). Catalysed by 2-oxoisovalerate dehydrogenase E1 component subunit alpha: FOZ74_09320; 2-oxoisovalerate dehydrogenase E1 component subunit beta: FOZ74_09325.
* (S)-3-Methyl-2-oxopentanoic acid <=> [Dihydrolipoyllysine-residue (2-methylpropanoyl)transferase] S-(2-methylbutanoyl)dihydrolipoyllysine. (S)-3-Methyl-2-oxopentanoic acid + Enzyme N6-(lipoyl)lysine <=> [Dihydrolipoyllysine-residue (2-methylpropanoyl)transferase] S-(2-methylbutanoyl)dihydrolipoyllysine + CO2 (R04225, EC 1.2.4.4). Catalysed by 2-oxoisovalerate dehydrogenase E1 component subunit alpha: FOZ74_09320; 2-oxoisovalerate dehydrogenase E1 component subunit beta: FOZ74_09325.
* (S)-2-Methylbutanoyl-CoA <=> [Dihydrolipoyllysine-residue (2-methylpropanoyl)transferase] S-(2-methylbutanoyl)dihydrolipoyllysine. (S)-2-Methylbutanoyl-CoA + Enzyme N6-(dihydrolipoyl)lysine <=> CoA + [Dihydrolipoyllysine-residue (2-methylpropanoyl)transferase] S-(2-methylbutanoyl)dihydrolipoyllysine (R03174, EC 2.3.1.168). Catalysed by 2-oxoisovalerate dehydrogenase E2 component (dihydrolipoyl transacylase): FOZ74_09330.
* D-Fructose 1-phosphate <=> Glycerone phosphate. D-Fructose 1-phosphate <=> Glycerone phosphate + D-Glyceraldehyde (R02568, EC 4.1.2.13). Catalysed by fructose-bisphosphate aldolase, class II: FOZ74_05605.
* D-Mannose <=> D-Mannose 6-phosphate. Protein N(pi)-phospho-L-histidine + D-Mannose <=> Protein histidine + D-Mannose 6-phosphate (R02630, EC 2.7.1.191). Catalysed by mannose PTS system EIIA component: FOZ74_05370.
* CTP <=> CMP. CTP + H2O <=> CMP + Diphosphate (R00515, EC 3.6.1.-). Catalysed by nucleoside triphosphate pyrophosphatase: FOZ74_02900.
* CMP <=> Cytidine. CMP + H2O <=> Cytidine + Orthophosphate (R00511, EC 3.1.3.5). Catalysed by 5'-nucleotidase: FOZ74_04390, FOZ74_10150; 5'/3'-nucleotidase: surE.
* dCTP <=> dUTP. dCTP + H2O <=> dUTP + Ammonia (R02325, EC 3.5.4.13). Catalysed by dCTP deaminase: FOZ74_12635.
* dUDP <=> dUMP. ATP + dUMP <=> ADP + dUDP (R02098, EC 2.7.4.9). Catalysed by dTMP kinase: FOZ74_11635.
* L-Pipecolate <=> Delta1-Piperideine-2-carboxylate. L-Pipecolate + NAD+ <=> Delta1-Piperideine-2-carboxylate + NADH + H+ (R02201, EC 1.5.1.1). Catalysed by 1-piperideine-2-carboxylate/1-pyrroline-2-carboxylate reductase [NAD(P)H]: FOZ74_12640.
* L-Serine <=> 5,10-Methylenetetrahydromethanopterin. L-Serine + 5,6,7,8-Tetrahydromethanopterin <=> 5,10-Methylenetetrahydromethanopterin + Glycine + H2O (R09099, EC 2.1.2.1). Catalysed by glycine hydroxymethyltransferase: FOZ74_15345.
* N-Acetyl-D-glucosamine <=> N-Acetyl-alpha-D-glucosamine 1-phosphate. N-Acetyl-D-glucosamine + ATP <=> N-Acetyl-alpha-D-glucosamine 1-phosphate + ADP (R08968, EC 2.7.1.162, 2.7.1.-). Catalysed by N-acetylmuramate 1-kinase: FOZ74_08175.
* Chitobiose <=> N-Acetyl-D-glucosamine. Chitobiose + H2O <=> 2 N-Acetyl-D-glucosamine (R00022, EC 3.2.1.52). Catalysed by beta-N-acetylhexosaminidase: nagZ (FOZ74_03480).
* Uroporphyrinogen I <=> Coproporphyrinogen I. Uroporphyrinogen I <=> Coproporphyrinogen I + 4 CO2 (R04972, EC 4.1.1.37). Catalysed by uroporphyrinogen decarboxylase: FOZ74_06180.
* Heme <=> Heme O. Heme + H2O + trans,trans-Farnesyl diphosphate <=> Heme O + Diphosphate (R07411, EC 2.5.1.141). Catalysed by heme o synthase: FOZ74_02360, cyoE (FOZ74_09910).
* Heme O <=> Heme A. Heme O + H2O + 2 Acceptor <=> Heme A + 2 Reduced acceptor (R07412, EC 1.17.99.9). Catalysed by heme a synthase: FOZ74_02365, FOZ74_09895.
* L-Proline <=> 1-Pyrroline-2-carboxylate. L-Proline + NAD+ <=> 1-Pyrroline-2-carboxylate + NADH + H+ (R01246, EC 1.5.1.1). Catalysed by 1-piperideine-2-carboxylate/1-pyrroline-2-carboxylate reductase [NAD(P)H]: FOZ74_12640.
* L-Proline <=> 1-Pyrroline-2-carboxylate. L-Proline + NADP+ <=> 1-Pyrroline-2-carboxylate + NADPH + H+ (R01249, EC 1.5.1.1). Catalysed by 1-piperideine-2-carboxylate/1-pyrroline-2-carboxylate reductase [NAD(P)H]: FOZ74_12640.
* L-Proline <=> Hydroxyproline. L-Proline + 2-Oxoglutarate + Oxygen <=> Hydroxyproline + Succinate + CO2 (R01252, EC 1.14.11.2). Catalysed by prolyl 4-hydroxylase: FOZ74_03640.
* Hydroxyproline <=> L-1-Pyrroline-3-hydroxy-5-carboxylate. Hydroxyproline + NAD+ <=> L-1-Pyrroline-3-hydroxy-5-carboxylate + NADH + H+ (R03291, EC 1.5.1.2). Catalysed by pyrroline-5-carboxylate reductase: FOZ74_08845.
* Hydroxyproline <=> L-1-Pyrroline-3-hydroxy-5-carboxylate. Hydroxyproline + NADP+ <=> L-1-Pyrroline-3-hydroxy-5-carboxylate + NADPH + H+ (R03293, EC 1.5.1.2). Catalysed by pyrroline-5-carboxylate reductase: FOZ74_08845.
* UMP <=> UTP. UTP + H2O <=> UMP + Diphosphate (R00662, EC 3.6.1.-). Catalysed by nucleoside triphosphate pyrophosphatase: FOZ74_02900.
* UMP <=> Uridine. UMP + H2O <=> Uridine + Orthophosphate (R00963, EC 3.1.3.5). Catalysed by 5'-nucleotidase: FOZ74_04390, FOZ74_10150; 5'/3'-nucleotidase: surE.
* UMP <=> Uracil. UMP + Diphosphate <=> Uracil + 5-Phospho-alpha-D-ribose 1-diphosphate (R00966, EC 2.4.2.9). Catalysed by uracil phosphoribosyltransferase: FOZ74_02970; pyrimidine operon attenuation protein / uracil phosphoribosyltransferase: pyrR (FOZ74_04520).
* Thiamin diphosphate <=> Thiamin monophosphate. Thiamin diphosphate + H2O <=> Thiamin monophosphate + Orthophosphate (R00615, EC 3.6.1.-). Catalysed by ribosome biogenesis GTPase / thiamine phosphate phosphatase: rsgA.
* Thiamin diphosphate <=> Thiamin triphosphate. Thiamin diphosphate + ADP <=> Thiamin triphosphate + AMP (R11319, EC 2.7.4.3). Catalysed by adenylate kinase: FOZ74_15800.
* Inositol 1-phosphate <=> myo-Inositol. Inositol 1-phosphate + H2O <=> myo-Inositol + Orthophosphate (R01185, EC 3.1.3.25). Catalysed by myo-inositol-1(or 4)-monophosphatase: FOZ74_12690.
* Menaquinone <=> Menaquinol. Menaquinone + H+ + NADH <=> Menaquinol + NAD+ (R02964, EC 1.6.5.2). Catalysed by NAD(P)H dehydrogenase (quinone): wrbA (FOZ74_14310).
* 3,4-Dihydroxybenzoate <=> 4-Carboxy-2-hydroxymuconate semialdehyde. 3,4-Dihydroxybenzoate + Oxygen <=> 4-Carboxy-2-hydroxymuconate semialdehyde (R01632, EC 1.13.11.8). Catalysed by protocatechuate 4,5-dioxygenase, alpha chain: ligA (FOZ74_08485); protocatechuate 4,5-dioxygenase, beta chain: FOZ74_08490.
* 4-Hydroxybenzoate <=> 3,4-Dihydroxybenzoate. 4-Hydroxybenzoate + Oxygen + NADPH + H+ <=> 3,4-Dihydroxybenzoate + NADP+ + H2O (R01298, EC 1.14.13.2). Catalysed by p-hydroxybenzoate 3-monooxygenase: pobA (FOZ74_08445).
* 2-Polyprenyl-6-methoxy-1,4-benzoquinone <=> 2-Polyprenyl-3-methyl-6-methoxy-1,4-benzoquinone. 2-Polyprenyl-6-methoxy-1,4-benzoquinone + S-Adenosyl-L-methionine <=> 2-Polyprenyl-3-methyl-6-methoxy-1,4-benzoquinone + S-Adenosyl-L-homocysteine (R08774). Catalysed by demethylmenaquinone methyltransferase / 2-methoxy-6-polyprenyl-1,4-benzoquinol methylase: ubiE.
* Links Ubiquinol and Ubiquinone. 2 Ubiquinol + Oxygen + 4 H+ <=> 2 Ubiquinone + 2 H2O + 4 H+ (R11325, EC 7.1.1.7). Catalysed by cytochrome bd ubiquinol oxidase subunit I: FOZ74_15630; cytochrome bd ubiquinol oxidase subunit II: cydB (FOZ74_15635).
* meso-2,6-Diaminoheptanedioate <=> UDP-N-acetylmuramoyl-L-alanyl-gamma-D-glutamyl-meso-2,6-diaminopimelate. ATP + UDP-N-acetylmuramoyl-L-alanyl-D-glutamate + meso-2,6-Diaminoheptanedioate <=> ADP + Orthophosphate + UDP-N-acetylmuramoyl-L-alanyl-gamma-D-glutamyl-meso-2,6-diaminopimelate (R02788, EC 6.3.2.13). Catalysed by MurE/MurF fusion protein: murF (FOZ74_10065).
* UDP-N-acetylmuramoyl-L-alanyl-gamma-D-glutamyl-meso-2,6-diaminopimelate <=> UDP-N-acetylmuramoyl-L-alanyl-D-glutamyl-6-carboxy-L-lysyl-D-alanyl-D-alanine. ATP + UDP-N-acetylmuramoyl-L-alanyl-gamma-D-glutamyl-meso-2,6-diaminopimelate + D-Alanyl-D-alanine <=> ADP + Orthophosphate + UDP-N-acetylmuramoyl-L-alanyl-D-glutamyl-6-carboxy-L-lysyl-D-alanyl-D-alanine (R04617, EC 6.3.2.10). Catalysed by MurE/MurF fusion protein: murF.
* UDP-N-acetylmuramoyl-L-alanyl-D-glutamyl-6-carboxy-L-lysyl-D-alanyl-D-alanine <=> Undecaprenyl-diphospho-N-acetylmuramoyl-L-alanyl-D-glutamyl-meso-2,6-diaminopimeloyl-D-alanyl-D-alanine. UDP-N-acetylmuramoyl-L-alanyl-D-glutamyl-6-carboxy-L-lysyl-D-alanyl-D-alanine + di-trans,poly-cis-Undecaprenyl phosphate <=> UMP + Undecaprenyl-diphospho-N-acetylmuramoyl-L-alanyl-D-glutamyl-meso-2,6-diaminopimeloyl-D-alanyl-D-alanine (R05630, EC 2.7.8.13). Catalysed by phospho-N-acetylmuramoyl-pentapeptide-transferase: FOZ74_10070.
* Undecaprenyl-diphospho-N-acetylmuramoyl-L-alanyl-D-glutamyl-meso-2,6-diaminopimeloyl-D-alanyl-D-alanine <=> Undecaprenyl-diphospho-N-acetylmuramoyl-(N-acetylglucosamine)-L-alanyl-D-glutamyl-meso-2,6-diaminopimeloyl-D-alanyl-D-alanine. Undecaprenyl-diphospho-N-acetylmuramoyl-L-alanyl-D-glutamyl-meso-2,6-diaminopimeloyl-D-alanyl-D-alanine + UDP-N-acetyl-alpha-D-glucosamine <=> Undecaprenyl-diphospho-N-acetylmuramoyl-(N-acetylglucosamine)-L-alanyl-D-glutamyl-meso-2,6-diaminopimeloyl-D-alanyl-D-alanine + UDP (R05032, EC 2.4.1.227). Catalysed by UDP-N-acetylglucosamine--N-acetylmuramyl-(pentapeptide) pyrophosphoryl-undecaprenol N-acetylglucosamine transferase: murG (FOZ74_10085).
* O-Succinyl-L-homoserine <=> L-Homocysteine. O-Succinyl-L-homoserine + Hydrogen sulfide <=> L-Homocysteine + Succinate (R01288, EC 2.5.1.-). Catalysed by O-succinylhomoserine sulfhydrylase: FOZ74_01195.
* Indolepyruvate <=> Indole-3-acetaldehyde. Indolepyruvate <=> Indole-3-acetaldehyde + CO2 (R01974, EC 4.1.1.74). Catalysed by indolepyruvate decarboxylase: ipdC (FOZ74_12250).
* 3-Hydroxyanthranilate <=> Cinnavalininate. 2 3-Hydroxyanthranilate + 4 Oxygen <=> Cinnavalininate + 2 Superoxide + 2 Hydrogen peroxide + 2 H+ (R02670, EC 1.11.1.6). Catalysed by catalase: FOZ74_03960.
* Nicotinate D-ribonucleotide <=> Nicotinate. Nicotinate D-ribonucleotide + Diphosphate + ADP + Orthophosphate <=> Nicotinate + 5-Phospho-alpha-D-ribose 1-diphosphate + ATP + H2O + H+ (R01724, EC 6.3.4.21). Catalysed by nicotinate phosphoribosyltransferase: pncB (FOZ74_03195).
* Nicotinate D-ribonucleotide <=> Nicotinate D-ribonucleoside. Nicotinate D-ribonucleotide + H2O <=> Nicotinate D-ribonucleoside + Orthophosphate (R03346, EC 3.1.3.5). Catalysed by 5'-nucleotidase: FOZ74_04390, FOZ74_10150; 5'/3'-nucleotidase: surE.
* NAD+ <=> NADP+. ATP + NAD+ <=> ADP + NADP+ (R00104, EC 2.7.1.23). Catalysed by NAD+ kinase: FOZ74_13315.
* NAD+ <=> NADP+. NADPH + NAD+ + H+ <=> NADP+ + NADH + H+ (R13176, EC 7.1.1.1). Catalysed by proton-translocating NAD(P)+ transhydrogenase subunit alpha: FOZ74_07755; proton-translocating NAD(P)+ transhydrogenase subunit beta: pntB (FOZ74_07750).
* dGDP <=> dGTP. dGTP + Pyruvate <=> dGDP + Phosphoenolpyruvate (R01858, EC 2.7.1.40). Catalysed by pyruvate kinase: pyk.
* dGDP <=> dGMP. ATP + dGMP <=> ADP + dGDP (R02090, EC 2.7.4.8). Catalysed by guanylate kinase: FOZ74_13495.
* Links Enzyme N6-(lipoyl)lysine + 4-Methyl-2-oxopentanoate and [Dihydrolipoyllysine-residue (2-methylpropanoyl)transferase] S-(3-methylbutanoyl)dihydrolipoyllysine. 4-Methyl-2-oxopentanoate + Enzyme N6-(lipoyl)lysine <=> [Dihydrolipoyllysine-residue (2-methylpropanoyl)transferase] S-(3-methylbutanoyl)dihydrolipoyllysine + CO2 (R01702, EC 1.2.4.4). Catalysed by 2-oxoisovalerate dehydrogenase E1 component subunit alpha: FOZ74_09320; 2-oxoisovalerate dehydrogenase E1 component subunit beta: FOZ74_09325.
* L-Alanine <=> D-Alanine (R00401, EC 5.1.1.1). Catalysed by alanine racemase: alr (FOZ74_07950).
* 2,3-Dihydroxytoluene <=> 2-Hydroxy-6-keto-2,4-heptadienoate. 2,3-Dihydroxytoluene + Oxygen <=> 2-Hydroxy-6-keto-2,4-heptadienoate (R04089, EC 1.13.11.2). Catalysed by catechol 2,3-dioxygenase: FOZ74_08285.
* Indole <=> L-Tryptophan. L-Tryptophan + H2O <=> Indole + Pyruvate + Ammonia (R00673, EC 4.1.99.1). Catalysed by tryptophanase: FOZ74_12240.
* Indole <=> L-Tryptophan. L-Serine + Indole <=> L-Tryptophan + H2O (R00674, EC 4.2.1.20). Catalysed by tryptophan synthase alpha chain: FOZ74_03420; tryptophan synthase beta chain: trpB.
* Pyridoxal phosphate <=> Pyridoxamine phosphate. Pyridoxamine phosphate + H2O + Oxygen <=> Pyridoxal phosphate + Ammonia + Hydrogen peroxide (R00277, EC 1.4.3.5). Catalysed by pyridoxamine 5'-phosphate oxidase: pdxH.
* O-Phospho-L-serine <=> L-Cysteine. O-Phospho-L-serine + Hydrogen sulfide <=> L-Cysteine + Orthophosphate (R07274, EC 2.5.1.47). Catalysed by cysteine synthase: FOZ74_02640.
* Tryptamine <=> Indole-3-acetaldehyde. Tryptamine + H2O + Oxygen <=> Indole-3-acetaldehyde + Ammonia + Hydrogen peroxide (R02173, EC 1.4.3.4). Catalysed by monoamine oxidase: FOZ74_12580.
* dTTP <=> dTMP. dTTP + H2O <=> dTMP + Diphosphate (R11323, EC 3.6.1.-). Catalysed by nucleoside triphosphate pyrophosphatase: FOZ74_02900.
* Thymidine <=> dTMP. dTMP + H2O <=> Thymidine + Orthophosphate (R01569, EC 3.1.3.5). Catalysed by 5'-nucleotidase: FOZ74_04390, FOZ74_10150; 5'/3'-nucleotidase: surE.
* Toluene <=> o-Cresol. Toluene + Oxygen + NADH + H+ <=> o-Cresol + NAD+ + H2O (R03560, EC 1.14.13.243). Catalysed by phenol/toluene 2-monooxygenase (NADH) P3/A3: FOZ74_08265; phenol/toluene 2-monooxygenase (NADH) P1/A1: FOZ74_08255; phenol/toluene 2-monooxygenase (NADH) P2/A2: FOZ74_08260; phenol/toluene 2-monooxygenase (NADH) P4/A4: FOZ74_08270; phenol/toluene 2-monooxygenase (NADH) P5/A5: FOZ74_08275; phenol/toluene 2-monooxygenase (NADH) P0/A0: FOZ74_08250.
* o-Cresol <=> 2,3-Dihydroxytoluene. o-Cresol + Oxygen + NADH + H+ <=> 2,3-Dihydroxytoluene + NAD+ + H2O (R03608, EC 1.14.13.243). Catalysed by phenol/toluene 2-monooxygenase (NADH) P3/A3: FOZ74_08265; phenol/toluene 2-monooxygenase (NADH) P1/A1: FOZ74_08255; phenol/toluene 2-monooxygenase (NADH) P2/A2: FOZ74_08260; phenol/toluene 2-monooxygenase (NADH) P4/A4: FOZ74_08270; phenol/toluene 2-monooxygenase (NADH) P5/A5: FOZ74_08275; phenol/toluene 2-monooxygenase (NADH) P0/A0: FOZ74_08250.
* 3-Hydroxypimeloyl-CoA <=> 3-Oxopimeloyl-CoA. 3-Hydroxypimeloyl-CoA + NAD+ <=> 3-Oxopimeloyl-CoA + NADH + H+ (R05305, EC 1.1.1.35). Catalysed by 3-hydroxyacyl-CoA dehydrogenase / enoyl-CoA hydratase / 3-hydroxybutyryl-CoA epimerase: FOZ74_09840; 3-hydroxyacyl-CoA dehydrogenase: FOZ74_09705, FOZ74_14260.
* 3-Oxopimeloyl-CoA <=> Glutaryl-CoA. 3-Oxopimeloyl-CoA + CoA <=> Glutaryl-CoA + Acetyl-CoA (R05586, EC 2.3.1.16). Catalysed by acetyl-CoA acyltransferase: FOZ74_09715, FOZ74_14265.
* Biotin <=> Biotinyl-5'-AMP. ATP + Biotin <=> Diphosphate + Biotinyl-5'-AMP (R01074, EC 6.3.4.15). Catalysed by BirA family transcriptional regulator, biotin operon repressor / biotin---[acetyl-CoA-carboxylase] ligase: FOZ74_07405, FOZ74_12105.
* Biotinyl-5'-AMP <=> Holo-[carboxylase]. Biotinyl-5'-AMP + Apo-[carboxylase] <=> AMP + Holo-[carboxylase] (R05145, EC 6.3.4.15). Catalysed by BirA family transcriptional regulator, biotin operon repressor / biotin---[acetyl-CoA-carboxylase] ligase: FOZ74_07405, FOZ74_12105.
* HCO3- <=> CO2. HCO3- + H+ <=> CO2 + H2O (R10092, EC 4.2.1.1). Catalysed by carbonic anhydrase: FOZ74_01795, FOZ74_04840.
* Tetrahydrobiopterin <=> 4a-Hydroxytetrahydrobiopterin. L-Phenylalanine + Tetrahydrobiopterin + Oxygen <=> L-Tyrosine + 4a-Hydroxytetrahydrobiopterin (R07211, EC 1.14.16.1). Catalysed by phenylalanine-4-hydroxylase: FOZ74_09270.
* 4a-Hydroxytetrahydrobiopterin <=> Dihydrobiopterin. 4a-Hydroxytetrahydrobiopterin <=> Dihydrobiopterin + H2O (R04734, EC 4.2.1.96). Catalysed by 4a-hydroxytetrahydrobiopterin dehydratase: FOZ74_03950.
* Tetrahydrobiopterin <=> 7,8-Dihydrobiopterin. Tetrahydrobiopterin + NADP+ <=> 7,8-Dihydrobiopterin + NADPH + H+ (R11765, EC 1.5.1.3). Catalysed by dihydrofolate reductase: FOZ74_13195.
* O-Acetyl-L-serine <=> S-Sulfo-L-cysteine. O-Acetyl-L-serine + Thiosulfate <=> S-Sulfo-L-cysteine + Acetate (R03132, EC 2.5.1.144). Catalysed by S-sulfo-L-cysteine synthase (O-acetyl-L-serine-dependent): cysM (FOZ74_00025).
* Tyramine <=> 4-Hydroxyphenylacetaldehyde. Tyramine + H2O + Oxygen <=> 4-Hydroxyphenylacetaldehyde + Ammonia + Hydrogen peroxide (R02382, EC 1.4.3.4). Catalysed by monoamine oxidase: FOZ74_12580.
* 2-Hydroxy-5-carboxymethylmuconate semialdehyde <=> 5-Carboxymethyl-2-hydroxymuconate. 2-Hydroxy-5-carboxymethylmuconate semialdehyde + NADP+ + H2O <=> 5-Carboxymethyl-2-hydroxymuconate + NADPH + H+ (R04419, EC 1.1.1.312). Catalysed by 2-hydroxy-4-carboxymuconate semialdehyde hemiacetal dehydrogenase: FOZ74_08495.
* 2-Hydroxyhepta-2,4-dienedioate <=> 2,4-Dihydroxyhept-2-enedioate. 2-Hydroxyhepta-2,4-dienedioate + H2O <=> 2,4-Dihydroxyhept-2-enedioate (R06897, EC 4.2.1.-). Catalysed by 2-oxo-hept-3-ene-1,7-dioate hydratase: hpaH (FOZ74_10705).
* 2-Oxohept-3-enedioate <=> 2,4-Dihydroxyhept-2-enedioate. 2-Oxohept-3-enedioate + H2O <=> 2,4-Dihydroxyhept-2-enedioate (R04132, EC 4.2.1.-). Catalysed by 2-oxo-hept-3-ene-1,7-dioate hydratase: hpaH.
* Dopamine <=> 3,4-Dihydroxyphenylacetaldehyde. Dopamine + H2O + Oxygen <=> 3,4-Dihydroxyphenylacetaldehyde + Ammonia + Hydrogen peroxide (R04300, EC 1.4.3.4). Catalysed by monoamine oxidase: FOZ74_12580.
* 3-Methoxytyramine <=> 3-Methoxy-4-hydroxyphenylacetaldehyde. 3-Methoxytyramine + H2O + Oxygen <=> 3-Methoxy-4-hydroxyphenylacetaldehyde + Hydrogen peroxide + Ammonia (R04890, EC 1.4.3.4). Catalysed by monoamine oxidase: FOZ74_12580.
* 5-Oxoproline <=> L-Glutamate. ATP + 5-Oxoproline + 2 H2O <=> ADP + Orthophosphate + L-Glutamate (R00251, EC 3.5.2.9). Catalysed by 5-oxoprolinase (ATP-hydrolysing) subunit A: FOZ74_07150.
* Propanoate <=> Propanoyl-CoA. ATP + Propanoate + CoA <=> AMP + Diphosphate + Propanoyl-CoA (R00925, EC 6.2.1.1, 6.2.1.17). Catalysed by acetyl-CoA synthetase: acs; propionyl-CoA synthetase: FOZ74_11815.
* Propanoate <=> Propanoyl phosphate. ATP + Propanoate <=> ADP + Propanoyl phosphate (R01353, EC 2.7.2.1). Catalysed by acetate kinase: FOZ74_00885, FOZ74_03315.
* D-Tagatose 6-phosphate <=> D-Tagatose 1,6-bisphosphate. D-Tagatose 6-phosphate + ATP <=> D-Tagatose 1,6-bisphosphate + ADP (R03236, EC 2.7.1.11). Catalysed by ATP-dependent phosphofructokinase / diphosphate-dependent phosphofructokinase: FOZ74_03475.
* myo-Inositol 4-phosphate <=> myo-Inositol. myo-Inositol 4-phosphate + H2O <=> myo-Inositol + Orthophosphate (R01186, EC 3.1.3.25). Catalysed by myo-inositol-1(or 4)-monophosphatase: FOZ74_12690.
* L-Noradrenaline <=> 3,4-Dihydroxymandelaldehyde. L-Noradrenaline + H2O + Oxygen <=> 3,4-Dihydroxymandelaldehyde + Ammonia + Hydrogen peroxide (R02532, EC 1.4.3.4). Catalysed by monoamine oxidase: FOZ74_12580.
* 3,4-Dihydroxymandelaldehyde <=> L-Adrenaline. L-Adrenaline + H2O + Oxygen <=> 3,4-Dihydroxymandelaldehyde + Methylamine + Hydrogen peroxide (R02919, EC 1.4.3.4). Catalysed by monoamine oxidase: FOZ74_12580.
* L-Metanephrine <=> 3-Methoxy-4-hydroxyphenylglycolaldehyde. L-Metanephrine + H2O + Oxygen <=> 3-Methoxy-4-hydroxyphenylglycolaldehyde + Hydrogen peroxide + Methylamine (R04894, EC 1.4.3.4). Catalysed by monoamine oxidase: FOZ74_12580.
* 3,4-Dihydroxymandelaldehyde <=> 3,4-Dihydroxyphenylethyleneglycol. 3,4-Dihydroxyphenylethyleneglycol + NAD+ <=> 3,4-Dihydroxymandelaldehyde + NADH + H+ (R04880, EC 1.1.1.1). Catalysed by alcohol dehydrogenase: yiaY (FOZ74_00855).
* L-Normetanephrine <=> 3-Methoxy-4-hydroxyphenylglycolaldehyde. L-Normetanephrine + H2O + Oxygen <=> 3-Methoxy-4-hydroxyphenylglycolaldehyde + Ammonia + Hydrogen peroxide (R04893, EC 1.4.3.4). Catalysed by monoamine oxidase: FOZ74_12580.
* Creatinine <=> Creatine. Creatinine + H2O <=> Creatine (R01884, EC 3.5.2.10). Catalysed by creatinine amidohydrolase: FOZ74_05780.
* L-Glutamate 5-semialdehyde <=> L-Glutamate. L-Glutamate 5-semialdehyde + NAD+ + H2O <=> L-Glutamate + NADH + H+ (R00245, EC 1.2.1.88). Catalysed by RHH-type transcriptional regulator, proline utilization regulon repressor / proline dehydrogenase / delta 1-pyrroline-5-carboxylate dehydrogenase: putA.
* Parapyruvate <=> Pyruvate. Parapyruvate <=> 2 Pyruvate (R00008, EC 4.1.3.17). Catalysed by 4-hydroxy-4-methyl-2-oxoglutarate aldolase: ligK (FOZ74_08470).
* sn-Glycerol 3-phosphate <=> Glycerone phosphate. sn-Glycerol 3-phosphate + NAD+ <=> Glycerone phosphate + NADH + H+ (R00842, EC 1.1.1.94). Catalysed by glycerol-3-phosphate dehydrogenase (NAD(P)+): FOZ74_11760.
* sn-Glycerol 3-phosphate <=> Glycerone phosphate. sn-Glycerol 3-phosphate + NADP+ <=> Glycerone phosphate + NADPH + H+ (R00844, EC 1.1.1.94). Catalysed by glycerol-3-phosphate dehydrogenase (NAD(P)+): FOZ74_11760.
* sn-Glycerol 3-phosphate <=> Glycerol. ATP + Glycerol <=> ADP + sn-Glycerol 3-phosphate (R00847, EC 2.7.1.30). Catalysed by glycerol kinase: glpK (FOZ74_08850).
* sn-Glycerol 3-phosphate <=> Glycerone phosphate. sn-Glycerol 3-phosphate + FAD <=> Glycerone phosphate + FADH2 (R00848, EC 1.1.5.3). Catalysed by glycerol-3-phosphate dehydrogenase: FOZ74_08855.
* sn-Glycerol 3-phosphate <=> 1-Acyl-sn-glycerol 3-phosphate. Acyl phosphate + sn-Glycerol 3-phosphate <=> 1-Acyl-sn-glycerol 3-phosphate + Orthophosphate (R12241, EC 2.3.1.275). Catalysed by acyl phosphate:glycerol-3-phosphate acyltransferase: plsY (FOZ74_01275).
